One subsystem of FNEB6-bin-10_model_KBase_model (celawson87/reverseEcology), a genome-scale metabolic model of an organism or community that the file does not name: 12 reactions and 19 genes.
The model file names no subsystems; reactions are grouped by the subsystem or pathway that their identifiers have in BiGG, VMH, KEGG or MetaCyc, so a group may be only a fragment of its pathway.

- 2,4-Dihydroxyhept-2-enedioate → Pyruvate + 4-Oxobutanoate in the cytosol_0. rxn01203 (EC 4.1.2.-), encoded by FNEB6-bin-10.genome.CDS.11736 or FNEB6-bin-10.genome.CDS.9739.
- O2 + Homogentisate ⇌ H+ + 4-Maleylacetoacetate in the cytosol_0. Homogentisate:oxygen 1,2-oxidoreductase (decyclizing) (EC 1.13.11.5), encoded by FNEB6-bin-10.genome.CDS.8785.
- H2O + NAD + 5-Carboxymethyl-2-hydroxymuconic semialdehyde → NADH + 2 H+ + 5-Carboxymethyl-2-hydroxymuconate in the cytosol_0. 5-carboxymethyl-2-hydroxymuconic-semialdehyde:NAD+ oxidoreductase (EC 1.1.1.312, 1.2.1.45, 1.2.1.60), encoded by FNEB6-bin-10.genome.CDS.11727.
- 5-Carboxymethyl-2-hydroxymuconate ⇌ 5-Carboxy-2-oxohept-3-enedioate in the cytosol_0. 5 Carboxymethyl 2 hydroxymuconate delta2 delta4 2 oxo delta3 isomerase (EC 5.3.3.10), encoded by FNEB6-bin-10.genome.CDS.11728.
- H+ + 5-Carboxy-2-oxohept-3-enedioate → CO2 + 2-Hydroxyhepta-2,4-dienedioate in the cytosol_0. 5-Oxopent-3-ene-1,2,5-tricarboxylate carboxy-lyase (EC 4.1.1.68), encoded by FNEB6-bin-10.genome.CDS.10341 or FNEB6-bin-10.genome.CDS.11725.
- 2-Hydroxyhepta-2,4-dienedioate → 2-Oxohept-3-enedioate in the cytosol_0. rxn02885 (EC 5.3.2.M1, 5.3.3.-), encoded by FNEB6-bin-10.genome.CDS.10341 or FNEB6-bin-10.genome.CDS.11725.
- H+ + L-Tyrosine → CO2 + Tyramine in the cytosol_0. L tyrosine carboxy lyase tyramine forming (EC 4.1.1.25, 4.1.1.28), encoded by FNEB6-bin-10.genome.CDS.11712.
- H2O + O2 + Tyramine → NH3 + H2O2 + 4-Hydroxyphenylacetaldehyde in the cytosol_0. Tyramine:oxygen oxidoreductase(deaminating)(flavin-containing) (EC 1.4.3.21, 1.4.3.4, 1.4.3.6), encoded by FNEB6-bin-10.genome.CDS.9637.
- 2,4-Dihydroxyhept-2-enedioate → H2O + 2-Oxohept-3-enedioate in the cytosol_0. rxn02883 (EC 4.2.1.-), encoded by FNEB6-bin-10.genome.CDS.11188 or FNEB6-bin-10.genome.CDS.10340 or FNEB6-bin-10.genome.CDS.11729.
- H+ + L-Dopa ⇌ CO2 + Dopamine in the cytosol_0. 3 4 Dihydroxy L phenylalanine carboxy lyase (EC 4.1.1.25, 4.1.1.28), encoded by FNEB6-bin-10.genome.CDS.11712.
- O2 + Gentisate ⇌ H+ + Maleylpyruvate in the cytosol_0. Gentisate:oxygen 1,2-oxidoreductase (decyclizing) (EC 1.13.11.4), encoded by FNEB6-bin-10.genome.CDS.14141 or FNEB6-bin-10.genome.CDS.9721.
- NAD + 3,4-Dihydroxyphenylethyleneglycol ⇌ NADH + H+ + 3,4-Dihydroxymandelaldehyde in the cytosol_0. 3,4-Dihydroxyphenylethyleneglycol:NAD+ oxidoreductase (EC 1.1.1.1), encoded by FNEB6-bin-10.genome.CDS.12899 or FNEB6-bin-10.genome.CDS.11496 or FNEB6-bin-10.genome.CDS.10044 or FNEB6-bin-10.genome.CDS.13084 or FNEB6-bin-10.genome.CDS.10654.

Genes: FNEB6-bin-10.genome.CDS.10341, FNEB6-bin-10.genome.CDS.11725, FNEB6-bin-10.genome.CDS.11736, FNEB6-bin-10.genome.CDS.9739, FNEB6-bin-10.genome.CDS.8785, FNEB6-bin-10.genome.CDS.11728, FNEB6-bin-10.genome.CDS.11727, FNEB6-bin-10.genome.CDS.9637, FNEB6-bin-10.genome.CDS.11712, FNEB6-bin-10.genome.CDS.11188, FNEB6-bin-10.genome.CDS.10340, FNEB6-bin-10.genome.CDS.11729, FNEB6-bin-10.genome.CDS.14141, FNEB6-bin-10.genome.CDS.9721, FNEB6-bin-10.genome.CDS.12899, FNEB6-bin-10.genome.CDS.11496, FNEB6-bin-10.genome.CDS.10044, FNEB6-bin-10.genome.CDS.13084, FNEB6-bin-10.genome.CDS.10654

Subsystem: Tyrosine metabolism